1-Acyl-sn-glycero-3-phosphoglycerol (N-C12:0) metabolism (SMP0692582)

Organism: Prevotella denticola
Category: Metabolite Pathway / Metabolic
Propagated by homology from SMP0653493

Summary:
The metabolism of 1-Acyl-sn-glycero-3-phosphoethanolamine compounds represents a tightly coordinated sequence of biosynthetic and degradative processes that connect lipid metabolism with central carbon pathways such as glycolysis. The pathway typically begins with the formation of glycerol 3-phosphate, generated through the NADPH-dependent reduction of dihydroxyacetone phosphate (DHAP) by glycerol-3-phosphate dehydrogenase, linking the lipid pathway to glycolytic intermediates. This glycerol 3-phosphate then serves as a foundational scaffold for phospholipid biosynthesis. In the first acylation step, glycerol-3-phosphate acyltransferase transfers an acyl group from a corresponding acyl-CoA (such as lauroyl-, myristoyl-, or palmitoyl-CoA) to the sn-1 position, producing a lysophosphatidic acid (LysoPA) species. A second acyl chain, typically unsaturated, is added at the sn-2 position by 1-acylglycerol-3-phosphate O-acyltransferase, forming a fully acylated phosphatidic acid (PA). This PA is then activated by CDP-diglyceride synthetase using cytidine triphosphate (CTP) to yield CDP-diacylglycerol (CDP-DG), a key intermediate in the biosynthesis of phospholipids. Through the action of phosphatidylserine synthase, L-serine is incorporated to form phosphatidylserine (PS), which is subsequently decarboxylated by phosphatidylserine decarboxylase to produce phosphatidylethanolamine (PE). This PE can then undergo N-acylation of its ethanolamine headgroup, catalyzed by phospholipase A1, which transfers an additional acyl group (often saturated) from an acyl-CoA to form 1-Acyl-sn-glycero-3-phosphoethanolamine (N-acyl-PE). At this point, the N-acyl-PE molecule may function as a membrane-associated signaling or structural lipid. However, it can also be routed back into central metabolism. Glycerophosphoryl diester phosphodiesterase hydrolyzes the compound to yield 1-acyl-sn-glycerol 3-phosphate, ethanolamine, and a proton. The liberated ethanolamine is further catabolized by ethanolamine ammonia-lyase, which converts it into acetaldehyde and ammonia. Acetaldehyde is then oxidized by acetaldehyde dehydrogenase in the presence of NAD⁺ and Coenzyme A to form acetyl-CoA, a core metabolic intermediate that feeds directly into the TCA cycle or glycolysis via the acetyl-CoA.